Glycine, serine and threonine metabolism in an organism or community that the file does not name
Subsystem of Community_model_SEED_model (cshenry/fba_tools), a genome-scale metabolic model of an organism or community that the file does not name. It holds 49 reactions and 81 genes.
The model file names no subsystems; reactions are grouped by the subsystem or pathway that their identifiers have in BiGG, VMH, KEGG or MetaCyc, so a group may be only a fragment of its pathway.

reaction | equation | compartment | EC | gene rule | PMID
rxn00337_c1: ATP L aspartate 4 phosphotransferase c1 | ATP + L-Aspartate <-> ADP + 4-Phospho-L-aspartate | cytosol_1 | 2.7.2.4 | (CCESR16_IDBA.bin.002.genome.CDS.4151 or CCESR16_IDBA.bin.002.genome.CDS.4375 or CCESR16_IDBA.bin.002.genome.CDS.662) or CCESR16_IDBA.bin.002.genome.CDS.3584 | -
rxn01643_c1: L Aspartate 4 semialdehyde NADP plus oxidoreductase phosphorylating c1 | NADPH + H+ + 4-Phospho-L-aspartate -> NADP + Phosphate + L-Aspartate4-semialdehyde | cytosol_1 | 1.2.1.11 | CCESR16_IDBA.bin.002.genome.CDS.1079 or CCESR16_IDBA.bin.002.genome.CDS.1079 | -
rxn01301_c1: L Homoserine NAD plus oxidoreductase c1 | NAD + L-Homoserine <-> NADH + H+ + L-Aspartate4-semialdehyde | cytosol_1 | 1.1.1.3 | (CCESR16_IDBA.bin.002.genome.CDS.4375 or CCESR16_IDBA.bin.002.genome.CDS.662) or (CCESR16_IDBA.bin.002.genome.CDS.662 or CCESR16_IDBA.bin.002.genome.CDS.4375) | -
rxn01302_c1: L homoserine NADP plus oxidoreductase c1 | NADP + L-Homoserine <-> NADPH + H+ + L-Aspartate4-semialdehyde | cytosol_1 | 1.1.1.3 | (CCESR16_IDBA.bin.002.genome.CDS.4375 or CCESR16_IDBA.bin.002.genome.CDS.662) or (CCESR16_IDBA.bin.002.genome.CDS.662 or CCESR16_IDBA.bin.002.genome.CDS.4375) | -
rxn01013_c1: D Glycerate NADP plus 2 oxidoreductase c1 | NADP + Glycerate <-> NADPH + H+ + Hydroxypyruvate | cytosol_1 | 1.1.1.79, 1.1.1.81 | CCESR16_IDBA.bin.002.genome.CDS.2101 or CCESR16_IDBA.bin.002.genome.CDS.2101 | -
rxn01011_c1: D Glycerate NAD plus 2 oxidoreductase c1 | NAD + Glycerate <-> NADH + H+ + Hydroxypyruvate | cytosol_1 | 1.1.1.26, 1.1.1.29, 1.1.1.81 | CCESR16_IDBA.bin.002.genome.CDS.2101 or CCESR16_IDBA.bin.002.genome.CDS.2101 or CCESR16_IDBA.bin.002.genome.CDS.2101 | -
rxn01300_c1: ATP L homoserine O phosphotransferase c1 | ATP + L-Homoserine <-> ADP + H+ + O-Phospho-L-homoserine | cytosol_1 | 2.7.1.39 | CCESR16_IDBA.bin.002.genome.CDS.661 | -
rxn01069_c1: O phospho L homoserine phosphate lyase adding waterL threonine forming c1 | H2O + O-Phospho-L-homoserine -> Phosphate + L-Threonine | cytosol_1 | 4.2.3.1, 4.2.99.2 | CCESR16_IDBA.bin.002.genome.CDS.660 | -
rxn00737_c1: L threonine ammonia lyase 2 oxobutanoate forming c1 | L-Threonine -> NH3 + 2-Oxobutyrate | cytosol_1 | 4.3.1.19 | CCESR16_IDBA.bin.002.genome.CDS.2097 | -
rxn00404_c1: L Arginine glycine amidinotransferase c1 | Glycine + L-Arginine <-> Ornithine + Glycocyamine | cytosol_1 | 2.1.4.1 | CCESR16_IDBA.bin.002.genome.CDS.970 or CCESR16_IDBA.bin.002.genome.CDS.2934 | -
rxn00420_c1: O phospho L serine phosphohydrolase c1 | H2O + phosphoserine -> Phosphate + L-Serine | cytosol_1 | 3.1.3.3 | CCESR16_IDBA.bin.002.genome.CDS.121 or CCESR16_IDBA.bin.002.genome.CDS.2259 | -
rxn00165_c1: L serine ammonia lyase c1 | L-Serine -> NH3 + Pyruvate | cytosol_1 | 4.2.1.13, 4.3.1.17, 4.3.1.19 | CCESR16_IDBA.bin.002.genome.CDS.2671 and CCESR16_IDBA.bin.002.genome.CDS.2671 | -
rxn00692_c1: 5 10 Methylenetetrahydrofolate glycine hydroxymethyltransferase c1 | H2O + Glycine + 5-10-Methylenetetrahydrofolate <-> L-Serine + Tetrahydrofolate | cytosol_1 | 2.1.2.1 | CCESR16_IDBA.bin.002.genome.CDS.3567 | -
rxn05909_c1: L serine hydro lyase adding hydrogen sulfide L cysteine forming c1 | L-Serine + H+ + H2S <-> H2O + L-Cysteine | cytosol_1 | 4.2.1.22 | CCESR16_IDBA.bin.002.genome.CDS.630 or CCESR16_IDBA.bin.002.genome.CDS.2120 | -
rxn01964_c1: L serine hydro lyase adding 1 C indol 3 ylglycerol 3 phosphate L tryptophan and glyceraldehyde 3 phosphate forming c1 | L-Serine + Indoleglycerol phosphate -> H2O + L-Tryptophan + Glyceraldehyde3-phosphate | cytosol_1 | 4.2.1.20 | (CCESR16_IDBA.bin.002.genome.CDS.291 and CCESR16_IDBA.bin.002.genome.CDS.293) or CCESR16_IDBA.bin.002.genome.CDS.1382 | -
rxn06600_c1: S aminomethyldihydrolipoylprotein 6S tetrahydrofolate aminomethyltransferase ammonia forming c1 | Tetrahydrofolate + S-Aminomethyldihydrolipoylprotein -> NH3 + 5-10-Methylenetetrahydrofolate + Dihydrolipolprotein | cytosol_1 | 2.1.2.10 | (CCESR16_IDBA.bin.002.genome.CDS.2541 and CCESR16_IDBA.bin.002.genome.CDS.651) or CCESR16_IDBA.bin.002.genome.CDS.1222 | -
rxn06493_c1: dihydrolipoylprotein NAD plus oxidoreductase c1 | NAD + Dihydrolipolprotein <-> NADH + H+ + Lipoylprotein | cytosol_1 | 1.8.1.4 | CCESR16_IDBA.bin.002.genome.CDS.2646 or (CCESR16_IDBA.bin.002.genome.CDS.1516 and CCESR16_IDBA.bin.002.genome.CDS.2541) or (unknown gene and CCESR16_IDBA.bin.002.genome.CDS.2541 and unknown gene) | -
rxn06377_c1: glycine lipoylprotein oxidoreductase decarboxylating and acceptor aminomethylating c1 | Glycine + H+ + Lipoylprotein -> CO2 + S-Aminomethyldihydrolipoylprotein | cytosol_1 | 1.4.4.2 | CCESR16_IDBA.bin.002.genome.CDS.1516 | -
rxn12191_c1: rxn12191 | NADP + Choline <-> NADPH + H+ + Betaine aldehyde | cytosol_1 | 1.1.1.-, 1.1.1.1 | CCESR16_IDBA.bin.002.genome.CDS.3536 | -
rxn10770_c1: choline dehydrogenase | NAD + Choline <-> NADH + H+ + Betaine aldehyde | cytosol_1 | 1.1.1.1 | CCESR16_IDBA.bin.002.genome.CDS.3536 | -
rxn01101_c1: 3 Phospho D glycerate NAD plus 2 oxidoreductase c1 | NAD + 3-Phosphoglycerate <-> NADH + H+ + 3-Phosphonooxypyruvate | cytosol_1 | 1.1.1.95 | CCESR16_IDBA.bin.002.genome.CDS.1477 or CCESR16_IDBA.bin.002.genome.CDS.3676 | -
rxn02914_c1: 3 Phosphoserine 2 oxoglutarate aminotransferase c1 | 2-Oxoglutarate + phosphoserine <-> L-Glutamate + 3-Phosphonooxypyruvate | cytosol_1 | 2.6.1.52 | CCESR16_IDBA.bin.002.genome.CDS.3675 | -
rxn00742_c1: L cystathionine cysteine lyase deaminating 2 oxobutanoate forming c1 | H2O + Cystathionine -> NH3 + L-Cysteine + 2-Oxobutyrate | cytosol_1 | 4.4.1.1 | CCESR16_IDBA.bin.002.genome.CDS.4029 | -
rxn00274_c1: Acetyl CoA glycine C acetyltransferase c1 | Acetyl-CoA + Glycine <-> CoA + L-2-Amino-acetoacetate | cytosol_1 | 2.3.1.29 | CCESR16_IDBA.bin.002.genome.CDS.569 or CCESR16_IDBA.bin.002.genome.CDS.3004 or CCESR16_IDBA.bin.002.genome.CDS.3716 or CCESR16_IDBA.bin.002.genome.CDS.4041 | -
rxn00337_c2: ATP L aspartate 4 phosphotransferase c2 | ATP + L-Aspartate <-> ADP + 4-Phospho-L-aspartate | cytosol_2 | 2.7.2.4 | CCESR16_IDBA.bin.001.genome.CDS.2746 or CCESR16_IDBA.bin.001.genome.CDS.3687 | -
rxn01643_c2: L Aspartate 4 semialdehyde NADP plus oxidoreductase phosphorylating c2 | NADPH + H+ + 4-Phospho-L-aspartate -> NADP + Phosphate + L-Aspartate4-semialdehyde | cytosol_2 | 1.2.1.11 | CCESR16_IDBA.bin.001.genome.CDS.3624 or CCESR16_IDBA.bin.001.genome.CDS.3624 | -
rxn01301_c2: L Homoserine NAD plus oxidoreductase c2 | NAD + L-Homoserine <-> NADH + H+ + L-Aspartate4-semialdehyde | cytosol_2 | 1.1.1.3 | (CCESR16_IDBA.bin.001.genome.CDS.6248 or CCESR16_IDBA.bin.001.genome.CDS.4536 or CCESR16_IDBA.bin.001.genome.CDS.5638) or (CCESR16_IDBA.bin.001.genome.CDS.6248 or CCESR16_IDBA.bin.001.genome.CDS.4536 or CCESR16_IDBA.bin.001.genome.CDS.5638) | -
rxn01302_c2: L homoserine NADP plus oxidoreductase c2 | NADP + L-Homoserine <-> NADPH + H+ + L-Aspartate4-semialdehyde | cytosol_2 | 1.1.1.3 | (CCESR16_IDBA.bin.001.genome.CDS.6248 or CCESR16_IDBA.bin.001.genome.CDS.4536 or CCESR16_IDBA.bin.001.genome.CDS.5638) or (CCESR16_IDBA.bin.001.genome.CDS.6248 or CCESR16_IDBA.bin.001.genome.CDS.4536 or CCESR16_IDBA.bin.001.genome.CDS.5638) | -
rxn01102_c2: ATP R glycerate 3 phosphotransferase c2 | ATP + Glycerate <-> ADP + H+ + 3-Phosphoglycerate | cytosol_2 | 2.7.1.31 | CCESR16_IDBA.bin.001.genome.CDS.5282 | -
rxn01101_c2: 3 Phospho D glycerate NAD plus 2 oxidoreductase c2 | NAD + 3-Phosphoglycerate <-> NADH + H+ + 3-Phosphonooxypyruvate | cytosol_2 | 1.1.1.95 | CCESR16_IDBA.bin.001.genome.CDS.6303 or CCESR16_IDBA.bin.001.genome.CDS.3787 or CCESR16_IDBA.bin.001.genome.CDS.2926 or CCESR16_IDBA.bin.001.genome.CDS.1355 or CCESR16_IDBA.bin.001.genome.CDS.1650 or CCESR16_IDBA.bin.001.genome.CDS.2322 or CCESR16_IDBA.bin.001.genome.CDS.3731 | -
rxn02914_c2: 3 Phosphoserine 2 oxoglutarate aminotransferase c2 | 2-Oxoglutarate + phosphoserine <-> L-Glutamate + 3-Phosphonooxypyruvate | cytosol_2 | 2.6.1.52 | CCESR16_IDBA.bin.001.genome.CDS.5870 | -
rxn00433_c2: sarcosine oxygen oxidoreductase demethylating c2 | H2O + O2 + Sarcosine -> H2O2 + Glycine + Formaldehyde | cytosol_2 | 1.5.3.1 | CCESR16_IDBA.bin.001.genome.CDS.5948 and unknown gene | -
rxn00692_c2: 5 10 Methylenetetrahydrofolate glycine hydroxymethyltransferase c2 | H2O + Glycine + 5-10-Methylenetetrahydrofolate <-> L-Serine + Tetrahydrofolate | cytosol_2 | 2.1.2.1 | CCESR16_IDBA.bin.001.genome.CDS.2733 | -
rxn01964_c2: L serine hydro lyase adding 1 C indol 3 ylglycerol 3 phosphate L tryptophan and glyceraldehyde 3 phosphate forming c2 | L-Serine + Indoleglycerol phosphate -> H2O + L-Tryptophan + Glyceraldehyde3-phosphate | cytosol_2 | 4.2.1.20 | (CCESR16_IDBA.bin.001.genome.CDS.3620 and CCESR16_IDBA.bin.001.genome.CDS.3619) or CCESR16_IDBA.bin.001.genome.CDS.3192 | -
rxn06600_c2: S aminomethyldihydrolipoylprotein 6S tetrahydrofolate aminomethyltransferase ammonia forming c2 | Tetrahydrofolate + S-Aminomethyldihydrolipoylprotein -> NH3 + 5-10-Methylenetetrahydrofolate + Dihydrolipolprotein | cytosol_2 | 2.1.2.10 | (CCESR16_IDBA.bin.001.genome.CDS.129 and CCESR16_IDBA.bin.001.genome.CDS.130) or CCESR16_IDBA.bin.001.genome.CDS.3434 | -
rxn06493_c2: dihydrolipoylprotein NAD plus oxidoreductase c2 | NAD + Dihydrolipolprotein <-> NADH + H+ + Lipoylprotein | cytosol_2 | 1.8.1.4 | (CCESR16_IDBA.bin.001.genome.CDS.129 and CCESR16_IDBA.bin.001.genome.CDS.128) or (unknown gene and CCESR16_IDBA.bin.001.genome.CDS.129 and unknown gene) | -
rxn06377_c2: glycine lipoylprotein oxidoreductase decarboxylating and acceptor aminomethylating c2 | Glycine + H+ + Lipoylprotein -> CO2 + S-Aminomethyldihydrolipoylprotein | cytosol_2 | 1.4.4.2 | CCESR16_IDBA.bin.001.genome.CDS.128 | -
rxn00269_c2: glycine oxygen oxidoreductase deaminating c2 | H2O + O2 + Glycine -> NH3 + H2O2 + Glyoxalate | cytosol_2 | 1.4.3.19, 1.4.3.2, 1.4.3.3 | CCESR16_IDBA.bin.001.genome.CDS.934 | -
rxn00404_c2: L Arginine glycine amidinotransferase c2 | Glycine + L-Arginine <-> Ornithine + Glycocyamine | cytosol_2 | 2.1.4.1 | CCESR16_IDBA.bin.001.genome.CDS.4768 or CCESR16_IDBA.bin.001.genome.CDS.4757 | -
rxn00541_c2: L threonine acetaldehyde lyase glycine forming c2 | L-Threonine <-> Glycine + Acetaldehyde | cytosol_2 | 4.1.2.5 | CCESR16_IDBA.bin.001.genome.CDS.2378 | -
rxn01013_c2: D Glycerate NADP plus 2 oxidoreductase c2 | NADP + Glycerate <-> NADPH + H+ + Hydroxypyruvate | cytosol_2 | 1.1.1.79, 1.1.1.81 | CCESR16_IDBA.bin.001.genome.CDS.5709 or CCESR16_IDBA.bin.001.genome.CDS.5709 | -
rxn01011_c2: D Glycerate NAD plus 2 oxidoreductase c2 | NAD + Glycerate <-> NADH + H+ + Hydroxypyruvate | cytosol_2 | 1.1.1.26, 1.1.1.29, 1.1.1.81 | CCESR16_IDBA.bin.001.genome.CDS.5709 or CCESR16_IDBA.bin.001.genome.CDS.5709 or CCESR16_IDBA.bin.001.genome.CDS.5709 | -
rxn01300_c2: ATP L homoserine O phosphotransferase c2 | ATP + L-Homoserine <-> ADP + H+ + O-Phospho-L-homoserine | cytosol_2 | 2.7.1.39 | CCESR16_IDBA.bin.001.genome.CDS.5971 or CCESR16_IDBA.bin.001.genome.CDS.5366 | -
rxn01069_c2: O phospho L homoserine phosphate lyase adding waterL threonine forming c2 | H2O + O-Phospho-L-homoserine -> Phosphate + L-Threonine | cytosol_2 | 4.2.3.1, 4.2.99.2 | CCESR16_IDBA.bin.001.genome.CDS.3834 or CCESR16_IDBA.bin.001.genome.CDS.5637 or CCESR16_IDBA.bin.001.genome.CDS.3831 | -
rxn00737_c2: L threonine ammonia lyase 2 oxobutanoate forming c2 | L-Threonine -> NH3 + 2-Oxobutyrate | cytosol_2 | 4.3.1.19 | CCESR16_IDBA.bin.001.genome.CDS.1226 or CCESR16_IDBA.bin.001.genome.CDS.4738 | -
rxn00420_c2: O phospho L serine phosphohydrolase c2 | H2O + phosphoserine -> Phosphate + L-Serine | cytosol_2 | 3.1.3.3 | CCESR16_IDBA.bin.001.genome.CDS.2872 | -
rxn12191_c2: rxn12191 | NADP + Choline <-> NADPH + H+ + Betaine aldehyde | cytosol_2 | 1.1.1.-, 1.1.1.1 | CCESR16_IDBA.bin.001.genome.CDS.543 or CCESR16_IDBA.bin.001.genome.CDS.2177 or CCESR16_IDBA.bin.001.genome.CDS.5595 or CCESR16_IDBA.bin.001.genome.CDS.3260 or CCESR16_IDBA.bin.001.genome.CDS.1625 or CCESR16_IDBA.bin.001.genome.CDS.153 | -
rxn10770_c2: choline dehydrogenase | NAD + Choline <-> NADH + H+ + Betaine aldehyde | cytosol_2 | 1.1.1.1 | (CCESR16_IDBA.bin.001.genome.CDS.4102 or CCESR16_IDBA.bin.001.genome.CDS.4364 or CCESR16_IDBA.bin.001.genome.CDS.685) or (CCESR16_IDBA.bin.001.genome.CDS.1625 or CCESR16_IDBA.bin.001.genome.CDS.3260 or CCESR16_IDBA.bin.001.genome.CDS.5595 or CCESR16_IDBA.bin.001.genome.CDS.543 or CCESR16_IDBA.bin.001.genome.CDS.2177 or CCESR16_IDBA.bin.001.genome.CDS.153) | -
rxn07465_c2: L 2 4 diaminobutanoate carboxy lyase c2 | H+ + L-2,4-Diaminobutyrate <-> CO2 + 1,3-Propanediamine | cytosol_2 | 4.1.1.86 | CCESR16_IDBA.bin.001.genome.CDS.2819 | -